De Novo Triacylglycerol Biosynthesis TG(14:1(9Z)/20:2(11Z,14Z)/22:4(7Z,10Z,13Z,16Z)) (SMP0088645, PW089664)

Organism: Rattus norvegicus
Category: Metabolic

Summary
A triglyceride (TG, triacylglycerol, TAG, or triacylglyceride) is an ester derived from glycerol and three fatty acids. Triglycerides are the main constituents of body fat in humans and other animals, as well as vegetable fat. They are also present in the blood to enable the bidirectional transference of adipose fat and blood glucose from the liver, and are a major component of human skin oils (Wikipedia). De novo biosynthesis of triglycerides is also known as the phosphatidic acid pathway, and it is mainly associated with the liver and adipose tissue. All membrane-localized enzymes are coloured dark green in the image. First, dihydroxyacetone phosphate (or glycerone phosphate) from glycolysis is used by the cytosolic enzyme glycerol-3-phosphate dehydrogenase [NAD(+)] to synthesize sn-glycerol 3-phosphate. Second, the mitochondrial outer membrane enzyme glycerol-3-phosphate acyltransferase esterifies an acyl-group to the sn-1 position of sn-glycerol 3-phosphate to form 1-acyl-sn-glycerol 3-phosphate (lysophosphatidic acid or LPA). The next three steps are localized to the endoplasmic reticulum membrane. The enzyme 1-acyl-sn-glycerol-3-phosphate acyltransferase converts LPA into phosphatidic acid (1,2-diacyl-sn-glycerol 3-phosphate) by esterifying an acyl-group to the sn-2 position of the glycerol backbone. Next, magnesium-dependent phosphatidate phosphatase catalyzes the conversion of phosphatidic acid into diacylglycerol. Last, the enzyme diacylglycerol O-acyltransferase synthesizes triacylglycerol from diacylglycerol and a fatty acyl-CoA.

Proteins
Glycerol-3-phosphate dehydrogenase [NAD(+)] (Gpd1l, D3ZAP9); Glycerol-3-phosphate acyltransferase 2, mitochondrial (Gpat2, D3ZI76); 1-acylglycerol-3-phosphate O-acyltransferase 1; Lipin 2; Diacylglycerol O-acyltransferase 1 (Dgat1, Q9ERM3)

Metabolites
Adrenoyl-CoA; Coenzyme A; DG(14:1(9Z)/20:2(11Z,14Z)/0:0); Dihydroxyacetone phosphate; Eicosadienoyl-CoA; Glycerol 3-phosphate; Hydrogen Ion; LPA(14:1(9Z)/0:0); Myristoleoyl-CoA; NAD; NADH; PA(14:1(9Z)/20:2(11Z,14Z)); Phosphate; TG(14:1(9Z)/20:2(11Z,14Z)/22:4(7Z,10Z,13Z,16Z)); Water

Steps
1. NADH + Dihydroxyacetone phosphate + Hydrogen Ion => NAD + Glycerol 3-phosphate; catalyst: Glycerol-3-phosphate dehydrogenase [NAD(+)], cytoplasmic (Gpd1l)
2. Myristoleoyl-CoA + Glycerol 3-phosphate => Coenzyme A + LPA(14:1(9Z)/0:0); catalyst: Glycerol-3-phosphate acyltransferase 2, mitochondrial (Gpat2)
3. Transport: LPA(14:1(9Z)/0:0) [Mitochondrial Outer Membrane] => LPA(14:1(9Z)/0:0) [Endoplasmic Reticulum Membrane]
4. LPA(14:1(9Z)/0:0) + Eicosadienoyl-CoA => Coenzyme A + PA(14:1(9Z)/20:2(11Z,14Z)); catalyst: 1-acylglycerol-3-phosphate O-acyltransferase 1
5. PA(14:1(9Z)/20:2(11Z,14Z)) + Water => DG(14:1(9Z)/20:2(11Z,14Z)/0:0) + Phosphate; catalyst: Lipin 2
6. DG(14:1(9Z)/20:2(11Z,14Z)/0:0) + Adrenoyl-CoA => Coenzyme A + TG(14:1(9Z)/20:2(11Z,14Z)/22:4(7Z,10Z,13Z,16Z)); catalyst: Diacylglycerol O-acyltransferase (Dgat1)

Linked pathways
Glycolysis via Dihydroxyacetone phosphate